One subsystem of Genome-scale metabolic model of Aspergillus oryzae (rpazuki/Organisms-Of-Interest), a genome-scale metabolic model of an organism or community that the file does not name: 19 reactions.

Boundary reactions, extracellular space, closed by default: (S)-malate; 2-oxoglutarate; citrate; fumarate; isocitrate; itaconate; oxalate; oxaloacetate; pyruvate; succinate; acetate; formate; D-galactonate; D-galacturonate; D-gluconate; (R)-lactate; (S)-lactate; tartrate; propionate.

Subsystem: Uptake reactions (Acids)